Alanine, aspartate and glutamate metabolism in Chlamydia trachomatis serovar A (strain A2497)
Subsystem of Path2Models BMID000000142015, a genome-scale metabolic model of Chlamydia trachomatis serovar A (strain A2497). It holds 4 reactions and 3 genes.
The model assigns no subsystems; reactions are grouped by the KEGG pathway of their KEGG reaction, so a group may be only a fragment of its pathway. Arrows are two-way because the pipeline did not curate directions.

1. L-glutamine:D-fructose-6-phosphate isomerase (deaminating), EC 2.6.1.16
   L-glutamine zwitterion + beta-D-fructofuranose 6-phosphate(2-) <=> 2-ammonio-2-deoxy-D-glucopyranose 6-phosphate(1-) + L-glutamate  (intracellular)
   Genes: CTR_8231 or MetaCyc_GJU4_869_MONOMER

2. L-Aspartate:2-oxoglutarate aminotransferase, EC 2.6.1.1
   oxaloacetate + L-glutamate <=> 2-oxoglutarate + L-aspartate(1-)  (intracellular)
   Genes: MetaCyc_GJU4_672_MONOMER

3. IMP:L-aspartate ligase (GDP-forming), EC 6.3.4.4
   H(+) + IMP(2-) + L-aspartate(1-) + GTP <=> 2 H(+) + GDP(2-) + N(6)-(1,2-dicarboxylatoethyl)-AMP(4-) + phosphate  (intracellular)

4. N6-(1,2-dicarboxyethyl)AMP AMP-lyase (fumarate-forming), EC 4.3.2.2
   AMP + fumarate(2-) <=> N(6)-(1,2-dicarboxylatoethyl)-AMP(4-)  (intracellular)

Genes: CTR_8231, MetaCyc_GJU4_869_MONOMER, MetaCyc_GJU4_672_MONOMER